CL_bin_17_pep (JianfengLiu1/Biohydrogen_GEMs_iMeta): Transport, Outer Membrane
Organism: an organism or community that the file does not name
2 reactions.
The model file names no subsystems; reactions are grouped by the subsystem or pathway that their identifiers have in BiGG, VMH, KEGG or MetaCyc, so a group may be only a fragment of its pathway.

Boundary reactions, extracellular space, both ways: Benzoate.
Boundary reactions, periplasm, both ways: Flavin adenine dinucleotide oxidized.